Retinol metabolism in an organism or community that the file does not name
Subsystem of S70_minglc_871_04-11-2021 (andreas-wagner-uzh/community-assembly-2022), a genome-scale metabolic model of an organism or community that the file does not name. It holds 5 reactions.
The model file names no subsystems; reactions are grouped by the subsystem or pathway that their identifiers have in BiGG, VMH, KEGG or MetaCyc, so a group may be only a fragment of its pathway.

1. 11-cis-Retinol:NAD+ oxidoreductase
   NAD + 11-cis-Retinol <=> NADH + H+ + 11-cis-Retinal  (cytosol)

2. 11-cis-retinol: NADP+ oxidoreductase
   NADP + 11-cis-Retinol <=> NADPH + H+ + 11-cis-Retinal  (cytosol)

3. Palmitoyl-CoA:retinol O-acyltransferase
   Palmitoyl-CoA + 11-cis-Retinol => CoA + 11-cis-Retinyl palmitate  (cytosol)

4. Retinyl-palmitate palmitohydrolase
   H2O + Retinol palmitate => hdca + Retinol  (cytosol)

5. retinol: NADP+ oxidoreductase
   NADP + Retinol <=> NADPH + H+ + Retinal  (cytosol)